AGORA2 Eubacterium rectale ERR2221160: Reactions with no subsystem
Organism: Eubacterium rectale ERR2221160
6 reactions and 14 genes.

1. ATP synthase (four protons for one ATP), EC 3.6.3.14
   ADP [cytosol] + 4 H+ [extracellular space] + phosphate [cytosol] → ATP [cytosol] + H2O [cytosol] + 3 H+ [cytosol]
   Genes: unknown gene and (ERR2221160.contigs.RAST.CDS.1473 or ERR2221160.contigs.RAST.CDS.659 or ERR2221160.contigs.RAST.CDS.376 or ERR2221160.contigs.RAST.CDS.306) and (ERR2221160.contigs.RAST.CDS.661 or ERR2221160.contigs.RAST.CDS.1471) and (ERR2221160.contigs.RAST.CDS.660 or ERR2221160.contigs.RAST.CDS.1472) and ERR2221160.contigs.RAST.CDS.667 and unknown gene and (ERR2221160.contigs.RAST.CDS.1470 or ERR2221160.contigs.RAST.CDS.662) and unknown gene and (ERR2221160.contigs.RAST.CDS.663 or ERR2221160.contigs.RAST.CDS.1469)
   MetaNetX MNXR81785

2. hydrogen:ferredoxin oxidoreductase, EC 1.12.7.2
   Reduced ferredoxin → Oxidized ferredoxin + Hydrogen  (cytosol)

3. NADH dehydrogenase (menaquinone-8 & 0 protons), EC 1.6.5.3
   H+ + Menaquinone 8 + NADH → Menaquinol 8 + NAD+  (cytosol)
   Genes: ERR2221160.contigs.RAST.CDS.2014
   MetaNetX MNXR83428

4. NADH dehydrogenase (ubiquinone-8 ), EC 1.6.5.3
   H+ + NADH + Ubiquinone-8 → NAD+ + Ubiquinol-8  (cytosol)
   Genes: ERR2221160.contigs.RAST.CDS.2014
   MetaNetX MNXR83430

5. NADH dehydrogenase (demethylmenaquinone-8 & 0 protons), EC 1.6.5.3
   2-Demethylmenaquinone 8 + H+ + NADH → 2-Demethylmenaquinol 8 + NAD+  (cytosol)
   Genes: ERR2221160.contigs.RAST.CDS.2014
   MetaNetX MNXR26765

6. bio1
   0.0030965 10-Formyltetrahydrofolate + 0.0030965 2-Demethylmenaquinone 8 + 0.0030965 5-Methyltetrahydrofolate + 0.0030965 acyl carrier protein + 0.025011 Peptidoglycan polymer (n subunits) + 0.0030965 Adenosylcobalamin + 0.42793 L-alanine + 0.0030965 S-Adenosyl-L-methionine + 0.2467 L-arginine + 0.20083 L-asparagine + 0.20083 L-aspartate + 40.1102 ATP + 0.0030965 calcium(2+) + 0.0030965 Chloride + 0.010648 cardiolipin (tetraoctadecanoyl, n-C18:0) + 0.010648 cardiolipin (14-methyl-hexadecanoyl, anteiso-C17) + 0.010648 cardiolipin (15-methyl-hexadecanoyl, iso-C17) + 0.0030965 CoA + 0.0030965 Co2+ + 0.084104 CTP + 0.0030965 Cu2+ + 0.076147 L-cysteine + 0.018974 dATP + 0.013071 dCTP + 0.013071 dGTP + DNA replication + 0.018974 dTTP + 0.0030965 FAD + 0.0030965 Fe2+ + 0.0030965 Fe3+ + 0.21909 L-glutamine + 0.21909 L-glutamate + 0.50987 Glycine + 0.001806 glycerol teichoic acid (n=45), linked, unsubstituted + 0.001806 glycerol teichoic acid (n=45), linked, D-ala substituted + 0.001806 glycerol teichoic acid (n=45), linked, glucose substituted + 0.0030965 Reduced glutathione + 0.13541 GTP + 35.5403 H2O + 0.079264 L-histidine + 0.2418 L-isoleucine + 0.0030965 potassium + 0.37539 L-leucine + 0.28544 L-lysine + 0.1278 L-methionine + 0.0030965 magnesium + 0.0030965 Mn2+ + 0.0030965 Menaquinone 8 + 0.0030965 NAD+ + 0.0030965 NADP+ + 0.010648 phosphatidylethanolamine (dioctadecanoyl, n-C18:0) + 0.010648 Phosphatidylethanolamine (14-methyl-hexadecanoyl, anteiso-C17) + 0.010648 Phosphatidylethanolamine (15-methyl-hexadecanoyl, iso-C17) + 0.010648 Phosphatidylglycerol (dioctadecanoyl, n-C18:0) + 0.010648 Phosphatidylglycerol (14-methyl-hexadecanoyl, anteiso-C17) + 0.010648 Phosphatidylglycerol (15-methyl-hexadecanoyl, iso-C17) + 0.15452 L-phenylalanine + 0.0030965 Protoheme + 0.18435 L-proline + Protein biosynthesis + 0.0030965 Putrescine + 0.0030965 Pyridoxal 5-phosphate + 0.0030965 Ubiquinone-8 + 0.0030965 Riboflavin + RNA transcription + 0.17946 L-serine + 0.0030965 Siroheme + 0.0030965 sulfate + 0.0030965 Spermidine + 0.001885 minor teichoic acid (acetylgalactosamine glucose phosphate, n=30) + 0.0030965 5,6,7,8-Tetrahydrofolate + 0.0030965 Thiamine diphosphate + 0.21107 L-threonine + 0.047202 L-tryptophan + 0.12068 L-tyrosine + 0.025011 Undecaprenyl diphosphate + 0.090832 UTP + 0.35223 L-valine + 0.0030965 Zinc → 0.025011 Peptidoglycan polymer (n-1 subunits) + 40 ADP + 0.0030965 apoprotein + Produced biomass + 0.0030965 Cobinamide + 0.0030965 5,6-Dimethylbenzimidazole + 40 H+ + 39.9969 phosphate + 0.48461 Diphosphate  (cytosol)

Genes: ERR2221160.contigs.RAST.CDS.1473, ERR2221160.contigs.RAST.CDS.659, ERR2221160.contigs.RAST.CDS.376, ERR2221160.contigs.RAST.CDS.306, ERR2221160.contigs.RAST.CDS.661, ERR2221160.contigs.RAST.CDS.1471, ERR2221160.contigs.RAST.CDS.660, ERR2221160.contigs.RAST.CDS.1472, ERR2221160.contigs.RAST.CDS.667, ERR2221160.contigs.RAST.CDS.1470, ERR2221160.contigs.RAST.CDS.662, ERR2221160.contigs.RAST.CDS.663, ERR2221160.contigs.RAST.CDS.1469, ERR2221160.contigs.RAST.CDS.2014